Organism: Rattus norvegicus
Category: Metabolic

Summary:
A triglyceride (TG, triacylglycerol, TAG, or triacylglyceride) is an ester derived from glycerol and three fatty acids. Triglycerides are the main constituents of body fat in humans and other animals, as well as vegetable fat. They are also present in the blood to enable the bidirectional transference of adipose fat and blood glucose from the liver, and are a major component of human skin oils (Wikipedia). De novo biosynthesis of triglycerides is also known as the phosphatidic acid pathway, and it is mainly associated with the liver and adipose tissue. All membrane-localized enzymes are coloured dark green in the image. First, dihydroxyacetone phosphate (or glycerone phosphate) from glycolysis is used by the cytosolic enzyme glycerol-3-phosphate dehydrogenase [NAD(+)] to synthesize sn-glycerol 3-phosphate. Second, the mitochondrial outer membrane enzyme glycerol-3-phosphate acyltransferase esterifies an acyl-group to the sn-1 position of sn-glycerol 3-phosphate to form 1-acyl-sn-glycerol 3-phosphate (lysophosphatidic acid or LPA). The next three steps are localized to the endoplasmic reticulum membrane. The enzyme 1-acyl-sn-glycerol-3-phosphate acyltransferase converts LPA into phosphatidic acid (1,2-diacyl-sn-glycerol 3-phosphate) by esterifying an acyl-group to the sn-2 position of the glycerol backbone. Next, magnesium-dependent phosphatidate phosphatase catalyzes the conversion of phosphatidic acid into diacylglycerol. Last, the enzyme diacylglycerol O-acyltransferase synthesizes triacylglycerol from diacylglycerol and a fatty acyl-CoA.

Reactions:
1. NADH + Dihydroxyacetone phosphate + Hydrogen Ion => NAD + Glycerol 3-phosphate; enzyme: Glycerol-3-phosphate dehydrogenase [NAD(+)], cytoplasmic (Gpd1l)
2. Glycerol 3-phosphate + Stearidonoyl-CoA => Coenzyme A + LPA(18:4(6Z,9Z,12Z,15Z)/0:0); enzyme: Glycerol-3-phosphate acyltransferase 2, mitochondrial (Gpat2)
3. Transport: LPA(18:4(6Z,9Z,12Z,15Z)/0:0) [Mitochondrial Outer Membrane] => LPA(18:4(6Z,9Z,12Z,15Z)/0:0) [Endoplasmic Reticulum Membrane]
4. Osbondoyl-CoA + LPA(18:4(6Z,9Z,12Z,15Z)/0:0) => Coenzyme A + PA(18:4(6Z,9Z,12Z,15Z)/22:5(4Z,7Z,10Z,13Z,16Z)); enzyme: 1-acylglycerol-3-phosphate O-acyltransferase 1
5. Water + PA(18:4(6Z,9Z,12Z,15Z)/22:5(4Z,7Z,10Z,13Z,16Z)) => DG(18:4(6Z,9Z,12Z,15Z)/22:5(4Z,7Z,10Z,13Z,16Z)/0:0) + Phosphate; enzyme: Lipin 2
6. Nervonoyl-CoA + DG(18:4(6Z,9Z,12Z,15Z)/22:5(4Z,7Z,10Z,13Z,16Z)/0:0) => TG(18:4(6Z,9Z,12Z,15Z)/22:5(4Z,7Z,10Z,13Z,16Z)/24:1(15Z)) + Coenzyme A; enzyme: Diacylglycerol O-acyltransferase (Dgat1)

Linked pathways:
Glycolysis via Dihydroxyacetone phosphate

Proteins:
Glycerol-3-phosphate dehydrogenase [NAD(+)] (Gpd1l, D3ZAP9); Glycerol-3-phosphate acyltransferase 2, mitochondrial (Gpat2, D3ZI76); 1-acylglycerol-3-phosphate O-acyltransferase 1; Lipin 2; Diacylglycerol O-acyltransferase 1 (Dgat1, Q9ERM3)

Metabolites:
Coenzyme A; DG(18:4(6Z,9Z,12Z,15Z)/22:5(4Z,7Z,10Z,13Z,16Z)/0:0); Dihydroxyacetone phosphate; Glycerol 3-phosphate; Hydrogen Ion; LPA(18:4(6Z,9Z,12Z,15Z)/0:0); NAD; NADH; Nervonoyl-CoA; Osbondoyl-CoA; PA(18:4(6Z,9Z,12Z,15Z)/22:5(4Z,7Z,10Z,13Z,16Z)); Phosphate; Stearidonoyl-CoA; TG(18:4(6Z,9Z,12Z,15Z)/22:5(4Z,7Z,10Z,13Z,16Z)/24:1(15Z)); Water

Pathway: De Novo Triacylglycerol Biosynthesis TG(18:4(6Z,9Z,12Z,15Z)/22:5(4Z,7Z,10Z,13Z,16Z)/24:1(15Z)) (SMP0091445, PW092465)